Model Exported from COBRA Toolbox (hongzhonglu/yeast_GEM_multi_omics_analysis): Nitrogen metabolism
Organism: Saccharomyces cerevisiae S288C
6 reactions and 2 genes.

1. bicarbonate formation (r_1664)
   carbon dioxide + H2O ⇌ bicarbonate + H+  (cytoplasm)

2. bicarbonate formation (r_1665)
   carbon dioxide + H2O ⇌ bicarbonate + H+  (cytoplasm)

3. bicarbonate formation (r_1667)
   carbon dioxide + H2O ⇌ bicarbonate + H+  (cytoplasm)
   Genes: NCE103 [YNL036W]

4. bicarbonate formation (r_1668)
   carbon dioxide + H2O ⇌ bicarbonate + H+  (cytoplasm)

5. nitric oxide, NADH2:oxygen oxidoreductase (r_4254)
   NADH + 2 oxygen + 2 nitric oxide → H+ + NAD + 2 nitrate  (cytoplasm)
   Genes: YHB1 [YGR234W]
   Note: added after new annotation (PR #142) | MetaNetX ID curated (PR #220) | KEGG ID curated (PR #220)

6. nitric oxide, NADPH2:oxygen oxidoreductase (r_4255)
   NADPH + 2 oxygen + 2 nitric oxide → H+ + NADP(+) + 2 nitrate  (cytoplasm)
   Genes: YHB1 [YGR234W]
   Note: added after new annotation (PR #142)

Genes: NCE103, YHB1